One subsystem of blankName (saracardoso/Metabolic_Models), a genome-scale metabolic model of Homo sapiens: 50 reactions and 9 genes.

- 12,15,18,21-tetracosatetraenoyl-CoA + 11 CoA + 11 H2O + 11 NAD+ + 7 O2 => 12 acetyl-CoA + 11 H+ + 7 H2O2 + 11 NADH in the peroxisome. MAR03053, no gene assigned.
- (9Z,12Z,15Z,18Z,21Z)-tetracosapentaenoyl-CoA + 11 CoA + 11 H2O + 11 NAD+ + 6 O2 => 12 acetyl-CoA + 11 H+ + 6 H2O2 + 11 NADH in the peroxisome. MAR03054, no gene assigned.
- (9Z,12Z,15Z,18Z)-tetracosatetraenoyl-CoA + 11 CoA + 11 H2O + 11 NAD+ + 11 O2 => 12 acetyl-CoA + 3 H+ + 11 H2O2 + 11 NADH in the peroxisome. MAR03055, no gene assigned. Closed in the default model.
- hexacosanoyl-CoA + O2 => (2E)-hexacosenoyl-CoA + H2O2 in the peroxisome. MAR03057 (EC 1.3.3.6), encoded by ACOX3 or ACOX1. PMID 7876265, 17458872.
- (2E)-hexacosenoyl-CoA + H2O => 3-hydroxyhexacosanoyl-CoA in the peroxisome. MAR03058 (EC 4.2.1.17), encoded by HADHA and EHHADH and ECI1 and ECI2. PMID 16385454, 8902629, 9089413.
- 3-hydroxyhexacosanoyl-CoA + NAD+ => 3-oxohexacosanoyl-CoA + H+ + NADH in the peroxisome. MAR03059 (EC 1.1.1.35, 1.1.1.211), encoded by ACAA1 and EHHADH and HSD17B4. PMID 16385454, 8902629, 9089413.
- 3-oxohexacosanoyl-CoA + CoA => acetyl-CoA + tetracosanoyl-CoA in the peroxisome. MAR03060 (EC 2.3.1.16), encoded by ACAA1 and MYO5B. PMID 1679347.
- O2 + tetracosanoyl-CoA => (2E)-tetracosenoyl-CoA + H2O2 in the peroxisome. MAR03062 (EC 1.3.3.6), encoded by ACOX3 or ACOX1.
- (2E)-tetracosenoyl-CoA + H2O => 3-hydroxytetracosanoyl-CoA in the peroxisome. MAR03063 (EC 4.2.1.17), encoded by HADHA and EHHADH and ECI1 and ECI2.
- 3-hydroxytetracosanoyl-CoA + NAD+ => 3-oxotetracosanoyl-CoA + H+ + NADH in the peroxisome. MAR03064 (EC 1.1.1.35, 1.1.1.211), encoded by ACAA1 and EHHADH and HSD17B4.
- 3-oxotetracosanoyl-CoA + CoA => acetyl-CoA + docosanoyl-CoA in the peroxisome. MAR03065 (EC 2.3.1.16), encoded by ACAA1 and MYO5B.
- docosanoyl-CoA + O2 => (2E)-docosenoyl-CoA + H2O2 in the peroxisome. MAR03066 (EC 1.3.3.6), encoded by ACOX3 or ACOX1.
- (2E)-docosenoyl-CoA + H2O => 3-hydroxydocosanoyl-CoA in the peroxisome. MAR03067 (EC 4.2.1.17), encoded by HADHA and EHHADH and ECI1 and ECI2.
- 3-hydroxydocosanoyl-CoA + NAD+ => 3-oxodocosanoyl-CoA + H+ + NADH in the peroxisome. MAR03068 (EC 1.1.1.35, 1.1.1.211), encoded by ACAA1 and EHHADH and HSD17B4.
- 3-oxodocosanoyl-CoA + CoA => acetyl-CoA + eicosanoyl-CoA in the peroxisome. MAR03069 (EC 2.3.1.16), encoded by ACAA1 and MYO5B.
- eicosanoyl-CoA + O2 => (2E)-eicosenoyl-CoA + H2O2 in the peroxisome. MAR03070 (EC 1.3.3.6), encoded by ACOX3 or ACOX1.
- (2E)-eicosenoyl-CoA + H2O => 3-hydroxyeicosanoyl-CoA in the peroxisome. MAR03071 (EC 4.2.1.17), encoded by HADHA and EHHADH and ECI1 and ECI2.
- 3-hydroxyeicosanoyl-CoA + NAD+ => 3-oxoeicosanoyl-CoA + H+ + NADH in the peroxisome. MAR03072 (EC 1.1.1.35, 1.1.1.211), encoded by ACAA1 and EHHADH and HSD17B4.
- 3-oxoeicosanoyl-CoA + CoA => acetyl-CoA + stearoyl-CoA in the peroxisome. MAR03073 (EC 2.3.1.16), encoded by ACAA1 and MYO5B.
- O2 + stearoyl-CoA => (2E)-octadecenoyl-CoA + H2O2 in the peroxisome. MAR03074 (EC 1.3.3.6), encoded by ACOX3 or ACOX1.
- (2E)-octadecenoyl-CoA + H2O => 3-hydroxyoctadecanoyl-CoA in the peroxisome. MAR03075 (EC 4.2.1.17), encoded by HADHA and EHHADH and ECI1 and ECI2.
- 3-hydroxyoctadecanoyl-CoA + NAD+ => 3-oxooctadecanoyl-CoA + H+ + NADH in the peroxisome. MAR03076 (EC 1.1.1.35, 1.1.1.211), encoded by ACAA1 and EHHADH and HSD17B4.
- 3-oxooctadecanoyl-CoA + CoA => acetyl-CoA + palmitoyl-CoA in the peroxisome. MAR03077 (EC 2.3.1.16), encoded by ACAA1 and MYO5B.
- O2 + palmitoyl-CoA => (2E)-hexadecenoyl-CoA + H2O2 in the peroxisome. MAR03078 (EC 1.3.3.6), encoded by ACOX3 or ACOX1. PMID 17603022, 6240978, 7876265.
- (2E)-hexadecenoyl-CoA + H2O => (S)-3-hydroxyhexadecanoyl-CoA in the peroxisome. MAR03079 (EC 4.2.1.17), encoded by HADHA and EHHADH and ECI1 and ECI2. PMID 8012501, 8188243.
- (S)-3-hydroxyhexadecanoyl-CoA + NAD+ => 3-oxopalmitoyl-CoA + H+ + NADH in the peroxisome. MAR03080 (EC 1.1.1.35, 1.1.1.211), encoded by ACAA1 and EHHADH and HSD17B4. PMID 10231530, 10329704, 1550553, 1651711, 7150615, 8188243, 8687463, 9553139.
- 3-oxopalmitoyl-CoA + CoA => acetyl-CoA + myristoyl-CoA in the peroxisome. MAR03081 (EC 2.3.1.16), encoded by ACAA1 and MYO5B. PMID 10706581, 1121274, 1679347, 3194209, 6378901, 8241273.
- myristoyl-CoA + O2 => (2E)-tetradecenoyl-CoA + H2O2 in the peroxisome. MAR03082 (EC 1.3.3.6), encoded by ACOX3 or ACOX1. PMID 17603022, 6240978, 7876265.
- (2E)-tetradecenoyl-CoA + H2O => (S)-3-hydroxytetradecanoyl-CoA in the peroxisome. MAR03083 (EC 4.2.1.17), encoded by HADHA and EHHADH and ECI1 and ECI2. PMID 8012501, 8188243.
- (S)-3-hydroxytetradecanoyl-CoA + NAD+ => 3-oxotetradecanoyl-CoA + H+ + NADH in the peroxisome. MAR03084 (EC 1.1.1.35, 1.1.1.211), encoded by ACAA1 and EHHADH and HSD17B4. PMID 10231530, 10329704, 1550553, 1651711, 7150615, 8188243, 8687463, 9553139.
- 3-oxotetradecanoyl-CoA + CoA => acetyl-CoA + lauroyl-CoA in the peroxisome. MAR03085 (EC 2.3.1.16), encoded by ACAA1 and MYO5B. PMID 1121274, 1679347, 3194209, 6378901, 8241273.
- lauroyl-CoA + O2 => (2E)-dodecenoyl-CoA + H2O2 in the peroxisome. MAR03086 (EC 1.3.3.6), encoded by ACOX3 or ACOX1. PMID 17603022, 6240978, 7876265.
- (2E)-dodecenoyl-CoA + H2O => (S)-3-hydroxydodecanoyl-CoA in the peroxisome. MAR03087 (EC 4.2.1.17), encoded by HADHA and EHHADH and ECI1 and ECI2. PMID 8012501, 8188243.
- (S)-3-hydroxydodecanoyl-CoA + NAD+ => 3-oxododecanoyl-CoA + H+ + NADH in the peroxisome. MAR03088 (EC 1.1.1.35, 1.1.1.211), encoded by ACAA1 and EHHADH and HSD17B4. PMID 10231530, 10329704, 1550553, 1651711, 7150615, 8188243, 8687463, 9553139.
- 3-oxododecanoyl-CoA + CoA => acetyl-CoA + decanoyl-CoA in the peroxisome. MAR03089 (EC 2.3.1.16), encoded by ACAA1 and MYO5B. PMID 1121274, 1679347, 3194209, 6378901, 8241273.
- decanoyl-CoA + O2 => (2E)-decenoyl-CoA + H2O2 in the peroxisome. MAR03090 (EC 1.3.3.6), encoded by ACOX3 or ACOX1. PMID 17603022, 6240978, 7876265.
- (2E)-decenoyl-CoA + H2O => (S)-hydroxydecanoyl-CoA in the peroxisome. MAR03091 (EC 4.2.1.17), encoded by HADHA and EHHADH and ECI1 and ECI2. PMID 8012501, 8188243.
- (S)-hydroxydecanoyl-CoA + NAD+ => 3-oxodecanoyl-CoA + H+ + NADH in the peroxisome. MAR03092 (EC 1.1.1.35, 1.1.1.211), encoded by ACAA1 and EHHADH and HSD17B4. PMID 10231530, 10329704, 1550553, 1651711, 7150615, 8188243, 8687463, 9553139.
- 3-oxodecanoyl-CoA + CoA => acetyl-CoA + octanoyl-CoA in the peroxisome. MAR03093 (EC 2.3.1.16), encoded by ACAA1 and MYO5B. PMID 1121274, 1679347, 3194209, 6378901, 8241273.
- O2 + octanoyl-CoA => (2E)-octenoyl-CoA + H2O2 in the peroxisome. MAR03094 (EC 1.3.3.6), encoded by ACOX3 or ACOX1. PMID 13295225, 3597357.
- (2E)-octenoyl-CoA + H2O => (S)-hydroxyoctanoyl-CoA in the peroxisome. MAR03095 (EC 4.2.1.17), encoded by HADHA and EHHADH and ECI1 and ECI2. PMID 8012501, 8188243, 13295248.
- (S)-hydroxyoctanoyl-CoA + NAD+ => 3-oxooctanoyl-CoA + H+ + NADH in the peroxisome. MAR03096 (EC 1.1.1.35, 1.1.1.211), encoded by ACAA1 and EHHADH and HSD17B4. PMID 10231530, 10329704, 1550553, 1651711, 7150615, 8188243, 8687463, 9553139, 8687463.
- 3-oxooctanoyl-CoA + CoA => acetyl-CoA + hexanoyl-CoA in the peroxisome. MAR03097 (EC 2.3.1.16), encoded by ACAA1 and MYO5B. PMID 1121274, 1679347, 3194209, 6378901, 8241273, 1550553.
- hexanoyl-CoA + O2 => (2E)-hexenoyl-CoA + H2O2 in the peroxisome. MAR03098 (EC 1.3.3.6), encoded by ACOX3 or ACOX1. PMID 13295225, 3597357.
- (2E)-hexenoyl-CoA + H2O => (S)-hydroxyhexanoyl-CoA in the peroxisome. MAR03099 (EC 4.2.1.17), encoded by HADHA and EHHADH and ECI1 and ECI2. PMID 8012501, 8188243.
- (S)-hydroxyhexanoyl-CoA + NAD+ => 3-oxohexanoyl-CoA + H+ + NADH in the peroxisome. MAR03100 (EC 1.1.1.35, 1.1.1.211), encoded by ACAA1 and EHHADH and HSD17B4. PMID 10231530, 10329704, 1550553, 1651711, 7150615, 8188243, 8687463, 9553139, 8687463.
- 3-oxohexanoyl-CoA + CoA => acetyl-CoA + butyryl-CoA in the peroxisome. MAR03101 (EC 2.3.1.16), encoded by ACAA1 and MYO5B. PMID 10806397, 1121274, 1679347, 1735445, 1979337, 2048733, 3194209, 6378901, 8241273, 1550553.
- butyryl-CoA + O2 => crotonyl-CoA + H2O2 in the peroxisome. MAR03102 (EC 1.3.3.6), encoded by ACOX3 or ACOX1. PMID 13295225, 3597357.
- crotonyl-CoA + H2O => (S)-3-hydroxybutyryl-CoA in the peroxisome. MAR03103 (EC 4.2.1.17), encoded by HADHA and EHHADH and ECI1 and ECI2. PMID 1735445, 8012501, 8188243, 13295248.
- (S)-3-hydroxybutyryl-CoA + NAD+ => acetoacetyl-CoA + H+ + NADH in the peroxisome. MAR03104 (EC 1.1.1.35, 1.1.1.211), encoded by ACAA1 and EHHADH and HSD17B4. PMID 10231530, 10329704, 1651711, 1735445, 6773478, 7150615, 8188243, 8687463, 9553139, 8687463, 10231530.

Genes: ACOX3, ACOX1, HADHA, EHHADH, ECI1, ECI2, ACAA1, HSD17B4, MYO5B

Subsystem: Beta oxidation of even-chain fatty acids (peroxisomal)